Organism: Mus musculus
Category: Metabolic

## Reactions and transport
1. NADH + Dihydroxyacetone phosphate + Hydrogen Ion => NAD + Glycerol 3-phosphate; catalysed by Glycerol-3-phosphate dehydrogenase [NAD(+)], cytoplasmic (Gpd1)
2. Arachidonyl-CoA + Glycerol 3-phosphate => Coenzyme A + LPA(20:4(5Z,8Z,11Z,14Z)/0:0); catalysed by Glycerol-3-phosphate acyltransferase 1, mitochondrial (Gpam)
3. Transport: LPA(20:4(5Z,8Z,11Z,14Z)/0:0) [Mitochondrial Outer Membrane] => LPA(20:4(5Z,8Z,11Z,14Z)/0:0) [Endoplasmic Reticulum Membrane]
4. Eicosapentaenoyl-CoA + LPA(20:4(5Z,8Z,11Z,14Z)/0:0) => Coenzyme A + PA(20:4(5Z,8Z,11Z,14Z)/20:5(5Z,8Z,11Z,14Z,17Z)); catalysed by 1-acyl-sn-glycerol-3-phosphate acyltransferase beta (Agpat2)
5. Water + PA(20:4(5Z,8Z,11Z,14Z)/20:5(5Z,8Z,11Z,14Z,17Z)) => DG(20:4(5Z,8Z,11Z,14Z)/20:5(5Z,8Z,11Z,14Z,17Z)/0:0) + Phosphate; catalysed by Phosphatidate phosphatase LPIN1 (Lpin1)
6. DG(20:4(5Z,8Z,11Z,14Z)/20:5(5Z,8Z,11Z,14Z,17Z)/0:0) + Adrenoyl-CoA => Coenzyme A + TG(20:4(5Z,8Z,11Z,14Z)/20:5(5Z,8Z,11Z,14Z,17Z)/22:4(7Z,10Z,13Z,16Z)); catalysed by Diacylglycerol O-acyltransferase 1 (Dgat1)

## Linked pathways
Glycolysis via Dihydroxyacetone phosphate

## Proteins
Diacylglycerol O-acyltransferase 1 (Dgat1, Q9Z2A7); Glycerol-3-phosphate acyltransferase 1, mitochondrial (Gpam, Q61586); Phosphatidate phosphatase LPIN1 (Lpin1, Q91ZP3); 1-acyl-sn-glycerol-3-phosphate acyltransferase beta (Agpat2, Q8K3K7); Glycerol-3-phosphate dehydrogenase [NAD(+)], cytoplasmic (Gpd1, P13707)

## Metabolites
Adrenoyl-CoA; Arachidonyl-CoA; Coenzyme A; DG(20:4(5Z,8Z,11Z,14Z)/20:5(5Z,8Z,11Z,14Z,17Z)/0:0); Dihydroxyacetone phosphate; Eicosapentaenoyl-CoA; Glycerol 3-phosphate; Hydrogen Ion; LPA(20:4(5Z,8Z,11Z,14Z)/0:0); NAD; NADH; PA(20:4(5Z,8Z,11Z,14Z)/20:5(5Z,8Z,11Z,14Z,17Z)); Phosphate; TG(20:4(5Z,8Z,11Z,14Z)/20:5(5Z,8Z,11Z,14Z,17Z)/22:4(7Z,10Z,13Z,16Z)); Water

## Summary
A triglyceride (TG, triacylglycerol, TAG, or triacylglyceride) is an ester derived from glycerol and three fatty acids. Triglycerides are the main constituents of body fat in humans and other animals, as well as vegetable fat. They are also present in the blood to enable the bidirectional transference of adipose fat and blood glucose from the liver, and are a major component of human skin oils (Wikipedia). De novo biosynthesis of triglycerides is also known as the phosphatidic acid pathway, and it is mainly associated with the liver and adipose tissue. All membrane-localized enzymes are coloured dark green in the image. First, dihydroxyacetone phosphate (or glycerone phosphate) from glycolysis is used by the cytosolic enzyme glycerol-3-phosphate dehydrogenase [NAD(+)] to synthesize sn-glycerol 3-phosphate. Second, the mitochondrial outer membrane enzyme glycerol-3-phosphate acyltransferase esterifies an acyl-group to the sn-1 position of sn-glycerol 3-phosphate to form 1-acyl-sn-glycerol 3-phosphate (lysophosphatidic acid or LPA). The next three steps are localized to the endoplasmic reticulum membrane. The enzyme 1-acyl-sn-glycerol-3-phosphate acyltransferase converts LPA into phosphatidic acid (1,2-diacyl-sn-glycerol 3-phosphate) by esterifying an acyl-group to the sn-2 position of the glycerol backbone. Next, magnesium-dependent phosphatidate phosphatase catalyzes the conversion of phosphatidic acid into diacylglycerol. Last, the enzyme diacylglycerol O-acyltransferase synthesizes triacylglycerol from diacylglycerol and a fatty acyl-CoA.

Pathway: De Novo Triacylglycerol Biosynthesis TG(20:4(5Z,8Z,11Z,14Z)/20:5(5Z,8Z,11Z,14Z,17Z)/22:4(7Z,10Z,13Z,16Z)) (SMP0068067, PW069077)